ecModel_batch (SysBioChalmers/EnzymeConstrained_humanModels): N-glycan metabolism (part 2 of 2)
Organism: Homo sapiens
192 reactions and 62 genes.

- 7.5075e-05 prot_Q9UKM7 [extracellular] + pmet_HMR_7314 [Golgi apparatus] -> (alpha-D-mannosyl)6-beta-D-mannosyl-diacetylchitobiosyl-L-asparagine (protein) (C) [Golgi apparatus] + mannose [Golgi apparatus]. (No2), encoded by MAN1B1.
- 7.5075e-05 prot_O60476 [extracellular] + pmet_HMR_7314 [Golgi apparatus] -> (alpha-D-mannosyl)6-beta-D-mannosyl-diacetylchitobiosyl-L-asparagine (protein) (C) [Golgi apparatus] + mannose [Golgi apparatus]. (No3), encoded by MAN1A2.
- 7.5075e-05 prot_Q9UKM7 [extracellular] + pmet_HMR_7309 [Golgi apparatus] -> (alpha-D-mannosyl)7-beta-D-mannosyl-diacetylchitobiosyl-L-asparagine, isoform C (protein) [Golgi apparatus] + mannose [Golgi apparatus]. (No2), encoded by MAN1B1.
- 7.5075e-05 prot_O60476 [extracellular] + pmet_HMR_7309 [Golgi apparatus] -> (alpha-D-mannosyl)7-beta-D-mannosyl-diacetylchitobiosyl-L-asparagine, isoform C (protein) [Golgi apparatus] + mannose [Golgi apparatus]. (No3), encoded by MAN1A2.
- (alpha-D-mannosyl)7-beta-D-mannosyl-diacetylchitobiosyl-L-asparagine, isoform B (protein) + H2O -> pmet_HMR_7311 in the Golgi apparatus. (arm), encoded by MAN1A1 or MAN1B1 or MAN1A2.
- 7.5075e-05 prot_P33908 [extracellular] + pmet_HMR_7311 [Golgi apparatus] -> (alpha-D-mannosyl)6-beta-D-mannosyl-diacetylchitobiosyl-L-asparagine (protein) (B1) [Golgi apparatus] + mannose [Golgi apparatus]. (No1), encoded by MAN1A1.
- (alpha-D-mannosyl)6-beta-D-mannosyl-diacetylchitobiosyl-L-asparagine (protein) (B1) + H2O -> pmet_HMR_7316 in the Golgi apparatus. (arm), encoded by MAN1A1 or MAN1B1 or MAN1A2.
- 7.5075e-05 prot_P33908 [extracellular] + pmet_HMR_7316 [Golgi apparatus] -> (alpha-D-mannosyl)5-beta-D-mannosyl-diacetylchitobiosyl-L-asparagine (protein) (B1) [Golgi apparatus] + mannose [Golgi apparatus]. (No1), encoded by MAN1A1.
- (alpha-D-mannosyl)5-beta-D-mannosyl-diacetylchitobiosyl-L-asparagine (protein) (B1) + H2O -> pmet_HMR_7321 in the Golgi apparatus. (arm), encoded by MAN1A1 or MAN1B1 or MAN1A2.
- 7.5075e-05 prot_P33908 [extracellular] + pmet_HMR_7321 [Golgi apparatus] -> (alpha-D-mannosyl)4-beta-D-mannosyl-diacetylchitobiosyl-L-asparagine (protein) [Golgi apparatus] + mannose [Golgi apparatus]. (No1), encoded by MAN1A1.
- 7.5075e-05 prot_Q9UKM7 [extracellular] + pmet_HMR_7321 [Golgi apparatus] -> (alpha-D-mannosyl)4-beta-D-mannosyl-diacetylchitobiosyl-L-asparagine (protein) [Golgi apparatus] + mannose [Golgi apparatus]. (No2), encoded by MAN1B1.
- 7.5075e-05 prot_O60476 [extracellular] + pmet_HMR_7321 [Golgi apparatus] -> (alpha-D-mannosyl)4-beta-D-mannosyl-diacetylchitobiosyl-L-asparagine (protein) [Golgi apparatus] + mannose [Golgi apparatus]. (No3), encoded by MAN1A2.
- 7.5075e-05 prot_Q9UKM7 [extracellular] + pmet_HMR_7316 [Golgi apparatus] -> (alpha-D-mannosyl)5-beta-D-mannosyl-diacetylchitobiosyl-L-asparagine (protein) (B1) [Golgi apparatus] + mannose [Golgi apparatus]. (No2), encoded by MAN1B1.
- 7.5075e-05 prot_O60476 [extracellular] + pmet_HMR_7316 [Golgi apparatus] -> (alpha-D-mannosyl)5-beta-D-mannosyl-diacetylchitobiosyl-L-asparagine (protein) (B1) [Golgi apparatus] + mannose [Golgi apparatus]. (No3), encoded by MAN1A2.
- 7.5075e-05 prot_Q9UKM7 [extracellular] + pmet_HMR_7311 [Golgi apparatus] -> (alpha-D-mannosyl)6-beta-D-mannosyl-diacetylchitobiosyl-L-asparagine (protein) (B1) [Golgi apparatus] + mannose [Golgi apparatus]. (No2), encoded by MAN1B1.
- 7.5075e-05 prot_O60476 [extracellular] + pmet_HMR_7311 [Golgi apparatus] -> (alpha-D-mannosyl)6-beta-D-mannosyl-diacetylchitobiosyl-L-asparagine (protein) (B1) [Golgi apparatus] + mannose [Golgi apparatus]. (No3), encoded by MAN1A2.
- (alpha-D-mannosyl)7-beta-D-mannosyl-diacetylchitobiosyl-L-asparagine, isoform B (protein) + H2O -> pmet_HMR_7312 in the Golgi apparatus. (arm), encoded by MAN1A1 or MAN1B1 or MAN1A2.
- 7.5075e-05 prot_P33908 [extracellular] + pmet_HMR_7312 [Golgi apparatus] -> (alpha-D-mannosyl)6-beta-D-mannosyl-diacetylchitobiosyl-L-asparagine (protein) (B2) [Golgi apparatus] + mannose [Golgi apparatus]. (No1), encoded by MAN1A1.
- (alpha-D-mannosyl)6-beta-D-mannosyl-diacetylchitobiosyl-L-asparagine (protein) (B2) + H2O -> pmet_HMR_7317 in the Golgi apparatus. (arm), encoded by MAN1A1 or MAN1B1 or MAN1A2.
- 7.5075e-05 prot_P33908 [extracellular] + pmet_HMR_7317 [Golgi apparatus] -> (alpha-D-mannosyl)5-beta-D-mannosyl-diacetylchitobiosyl-L-asparagine (protein) (B1) [Golgi apparatus] + mannose [Golgi apparatus]. (No1), encoded by MAN1A1.
- 7.5075e-05 prot_Q9UKM7 [extracellular] + pmet_HMR_7317 [Golgi apparatus] -> (alpha-D-mannosyl)5-beta-D-mannosyl-diacetylchitobiosyl-L-asparagine (protein) (B1) [Golgi apparatus] + mannose [Golgi apparatus]. (No2), encoded by MAN1B1.
- 7.5075e-05 prot_O60476 [extracellular] + pmet_HMR_7317 [Golgi apparatus] -> (alpha-D-mannosyl)5-beta-D-mannosyl-diacetylchitobiosyl-L-asparagine (protein) (B1) [Golgi apparatus] + mannose [Golgi apparatus]. (No3), encoded by MAN1A2.
- (alpha-D-mannosyl)6-beta-D-mannosyl-diacetylchitobiosyl-L-asparagine (protein) (B2) + H2O -> pmet_HMR_7318 in the Golgi apparatus. (arm), encoded by MAN1A1 or MAN1B1 or MAN1A2.
- 7.5075e-05 prot_P33908 [extracellular] + pmet_HMR_7318 [Golgi apparatus] -> (alpha-D-mannosyl)5-beta-D-mannosyl-diacetylchitobiosyl-L-asparagine (protein) (B2) [Golgi apparatus] + mannose [Golgi apparatus]. (No1), encoded by MAN1A1.
- (alpha-D-mannosyl)5-beta-D-mannosyl-diacetylchitobiosyl-L-asparagine (protein) (B2) + H2O -> pmet_HMR_7322 in the Golgi apparatus. (arm), encoded by MAN1A1 or MAN1B1 or MAN1A2.
- 7.5075e-05 prot_P33908 [extracellular] + pmet_HMR_7322 [Golgi apparatus] -> (alpha-D-mannosyl)4-beta-D-mannosyl-diacetylchitobiosyl-L-asparagine (protein) [Golgi apparatus] + mannose [Golgi apparatus]. (No1), encoded by MAN1A1.
- 7.5075e-05 prot_Q9UKM7 [extracellular] + pmet_HMR_7322 [Golgi apparatus] -> (alpha-D-mannosyl)4-beta-D-mannosyl-diacetylchitobiosyl-L-asparagine (protein) [Golgi apparatus] + mannose [Golgi apparatus]. (No2), encoded by MAN1B1.
- 7.5075e-05 prot_O60476 [extracellular] + pmet_HMR_7322 [Golgi apparatus] -> (alpha-D-mannosyl)4-beta-D-mannosyl-diacetylchitobiosyl-L-asparagine (protein) [Golgi apparatus] + mannose [Golgi apparatus]. (No3), encoded by MAN1A2.
- 7.5075e-05 prot_Q9UKM7 [extracellular] + pmet_HMR_7318 [Golgi apparatus] -> (alpha-D-mannosyl)5-beta-D-mannosyl-diacetylchitobiosyl-L-asparagine (protein) (B2) [Golgi apparatus] + mannose [Golgi apparatus]. (No2), encoded by MAN1B1.
- 7.5075e-05 prot_O60476 [extracellular] + pmet_HMR_7318 [Golgi apparatus] -> (alpha-D-mannosyl)5-beta-D-mannosyl-diacetylchitobiosyl-L-asparagine (protein) (B2) [Golgi apparatus] + mannose [Golgi apparatus]. (No3), encoded by MAN1A2.
- 7.5075e-05 prot_Q9UKM7 [extracellular] + pmet_HMR_7312 [Golgi apparatus] -> (alpha-D-mannosyl)6-beta-D-mannosyl-diacetylchitobiosyl-L-asparagine (protein) (B2) [Golgi apparatus] + mannose [Golgi apparatus]. (No2), encoded by MAN1B1.
- 7.5075e-05 prot_O60476 [extracellular] + pmet_HMR_7312 [Golgi apparatus] -> (alpha-D-mannosyl)6-beta-D-mannosyl-diacetylchitobiosyl-L-asparagine (protein) (B2) [Golgi apparatus] + mannose [Golgi apparatus]. (No3), encoded by MAN1A2.
- H2O + PA6 -> pmet_HMR_7580 in the extracellular. (arm), encoded by FUCA2 or FUCA1.
- pmet_HMR_7580 + 1.6244e-05 prot_Q9BTY2 -> 6-deoxy-L-galactose + de-Fuc form of PA6 in the extracellular. (No1), encoded by FUCA2.
- pmet_HMR_7580 + 1.6244e-05 prot_P04066 -> 6-deoxy-L-galactose + de-Fuc form of PA6 in the extracellular. (No2), encoded by FUCA1.
- H2O + PA6 -> pmet_HMR_7582 in the lysosome. (arm), encoded by FUCA2 or FUCA1.
- 1.6244e-05 prot_Q9BTY2 [extracellular] + pmet_HMR_7582 [lysosome] -> 6-deoxy-L-galactose [lysosome] + de-Fuc form of PA6 [lysosome]. (No1), encoded by FUCA2.
- de-Fuc form of PA6 [lysosome] + H2O [lysosome] + 1.0684e-06 prot_P20933 [extracellular] -> L-asparagine [lysosome] + de-Fuc form of PA6 (wo peptide linkage) [lysosome]. (No1), encoded by AGA.
- de-Fuc form of PA6 (wo peptide linkage) [lysosome] + H2O [lysosome] + 0.00013175 prot_Q8NFI3 [extracellular] -> de-Fuc, GlcNAc removed PA6 (wo peptide linkage) [lysosome] + N-acetylglucosamine [lysosome]. (No1), encoded by ENGASE.
- de-Fuc, GlcNAc removed PA6 (wo peptide linkage) + 2 H2O -> pmet_HMR_7576 in the lysosome. (arm), encoded by CTSA or NEU3 or GLB1 or NEU1.
- pmet_HMR_7576 [lysosome] + 1.5632e-07 prot_P10619 [extracellular] -> l2n2m2mn [lysosome] + 2 N-acetylneuraminate [lysosome]. (No1), encoded by CTSA.
- 2 H2O [lysosome] + l2n2m2mn [lysosome] + 1.5632e-07 prot_P16278 [extracellular] + 1.5632e-07 prot_P10619 [extracellular] + 1.5632e-07 prot_Q99519 [extracellular] + 1.5632e-07 prot_P34059 [extracellular] -> 2 galactose [lysosome] + n2m2mn [lysosome]. (No1), encoded by CTSA and GALNS and GLB1 and NEU1.
- 2 H2O + n2m2mn -> pmet_HMR_7578 in the lysosome. (arm), encoded by HEXB or HEXD or HEXA.
- 2.0032e-07 prot_P07686 [extracellular] + pmet_HMR_7578 [lysosome] -> (alpha-D-mannosyl)2-beta-D-mannosyl-N-acetylglucosamine [lysosome] + 2 N-acetylglucosamine [lysosome]. (No1), encoded by HEXB.
- (alpha-D-mannosyl)2-beta-D-mannosyl-N-acetylglucosamine + 2 H2O -> pmet_HMR_7428 in the lysosome. (arm), encoded by MAN2B2 or MAN2B1 or MAN2C1.
- pmet_HMR_7428 [lysosome] + 1.294e-05 prot_Q9Y2E5 [extracellular] -> beta-1,4-mannose-N-acetylglucosamine [lysosome] + 2 mannose [lysosome]. (No1), encoded by MAN2B2.
- beta-1,4-mannose-N-acetylglucosamine [lysosome] + H2O [lysosome] + 5.9186e-06 prot_O00462 [extracellular] -> mannose [lysosome] + N-acetylglucosamine [lysosome]. (No1), encoded by MANBA.
- pmet_HMR_7428 [lysosome] + 1.294e-05 prot_O00754 [extracellular] -> beta-1,4-mannose-N-acetylglucosamine [lysosome] + 2 mannose [lysosome]. (No2), encoded by MAN2B1.
- pmet_HMR_7428 [lysosome] + 1.294e-05 prot_Q9NTJ4 [extracellular] -> beta-1,4-mannose-N-acetylglucosamine [lysosome] + 2 mannose [lysosome]. (No3), encoded by MAN2C1.
- 2.0032e-07 prot_Q8WVB3 [extracellular] + pmet_HMR_7578 [lysosome] -> (alpha-D-mannosyl)2-beta-D-mannosyl-N-acetylglucosamine [lysosome] + 2 N-acetylglucosamine [lysosome]. (No2), encoded by HEXD.
- 2.0032e-07 prot_P06865 [extracellular] + pmet_HMR_7578 [lysosome] -> (alpha-D-mannosyl)2-beta-D-mannosyl-N-acetylglucosamine [lysosome] + 2 N-acetylglucosamine [lysosome]. (No3), encoded by HEXA.
- pmet_HMR_7576 [lysosome] + 1.2077e-05 prot_Q9UQ49 [extracellular] -> l2n2m2mn [lysosome] + 2 N-acetylneuraminate [lysosome]. (No2), encoded by NEU3.
- 1.9069e-06 prot_P16278 [extracellular] + pmet_HMR_7576 [lysosome] -> l2n2m2mn [lysosome] + 2 N-acetylneuraminate [lysosome]. (No3), encoded by GLB1.
- pmet_HMR_7576 [lysosome] + 1.2077e-05 prot_Q99519 [extracellular] -> l2n2m2mn [lysosome] + 2 N-acetylneuraminate [lysosome]. (No4), encoded by NEU1.
- 1.6244e-05 prot_P04066 [extracellular] + pmet_HMR_7582 [lysosome] -> 6-deoxy-L-galactose [lysosome] + de-Fuc form of PA6 [lysosome]. (No2), encoded by FUCA1.
- H2O [lysosome] + n2m2nmasn [lysosome] + 1.0684e-06 prot_P20933 [extracellular] -> L-asparagine [lysosome] + n2m2nm [lysosome]. (No1), encoded by AGA.
- H2O [lysosome] + n2m2nm [lysosome] + 0.00013175 prot_Q8NFI3 [extracellular] -> n2m2nmn [lysosome] + N-acetylglucosamine [lysosome]. (No1), encoded by ENGASE.
- 3 H2O + n2m2nmn -> pmet_HMR_7587 in the lysosome. (arm), encoded by HEXB or HEXD or HEXA.
- 2.0032e-07 prot_P07686 [extracellular] + pmet_HMR_7587 [lysosome] -> (alpha-D-mannosyl)2-beta-D-mannosyl-N-acetylglucosamine [lysosome] + 3 N-acetylglucosamine [lysosome]. (No1), encoded by HEXB.
- 2.0032e-07 prot_Q8WVB3 [extracellular] + pmet_HMR_7587 [lysosome] -> (alpha-D-mannosyl)2-beta-D-mannosyl-N-acetylglucosamine [lysosome] + 3 N-acetylglucosamine [lysosome]. (No2), encoded by HEXD.
- 2.0032e-07 prot_P06865 [extracellular] + pmet_HMR_7587 [lysosome] -> (alpha-D-mannosyl)2-beta-D-mannosyl-N-acetylglucosamine [lysosome] + 3 N-acetylglucosamine [lysosome]. (No3), encoded by HEXA.
- dehydrodolichol-diphosphate -> dolichyl-diphosphate in the cytosol. HMR 7255, no gene assigned.
- dolichyl-diphosphate [cytosol] + H2O [cytosol] + 1.1574e-06 prot_Q86YN1 [extracellular] -> dolichyl-phosphate [cytosol] + Pi [cytosol]. (No1), encoded by DOLPP1.
- L-asparagine + 0.1 (Alpha-D-Glucosyl)3-(Alpha-D-Mannosyl)8-Beta-D-Mannosyl-Diacetylchitobiosyldiphosphodolichol, Human Uterine Homolog -> (alpha-D-Glucosyl)3-(alpha-D-mannosyl)8-beta-D-mannosyl-diacetylchitobiosyl-L-asparagine (protein) + H+ + 0.1 Dolichol Diphosphate, Human Uterine Homolog in the endoplasmic reticulum. Dolichyl-Diphosphooligosaccharide:Protein-L-Asparagine Oligopolysaccharidotransferase (Uterus) (EC 2.4.1.119), encoded by RPN2 and DAD1 and RPN1 and DDOST.
- H2O [endoplasmic reticulum] + 0.1 Dolichol Diphosphate, Human Uterine Homolog [endoplasmic reticulum] + 1.1574e-06 prot_Q86YN1 [extracellular] -> H+ [endoplasmic reticulum] + Pi [endoplasmic reticulum] + 0.1 Dolichyl Phosphate [endoplasmic reticulum]. Dolichyl-Diphosphate Phosphohydrolase, Human (Uterus) (No1), encoded by DOLPP1.
- H2O [endoplasmic reticulum] + 0.1 Dolichyl Phosphate [endoplasmic reticulum] + 5.0875e-08 prot_Q5BKT4 [extracellular] -> Pi [endoplasmic reticulum] + 0.1 Dolichol, Human Uterine Homolog [endoplasmic reticulum]. Dolichyl-Phosphate-Glucose-Glycolipid Alpha-Glucosyltransferase (Uterus) (No1), encoded by ALG10.
- 0.1 Dolichol, Human Uterine Homolog [endoplasmic reticulum] -> 0.1 Dolichol, Human Uterine Homolog [cytosol]. Dolichol Diffusion, Human (Uterus) (EC 3.6.1.43), no gene assigned.
- CTP + 0.1 Dolichol, Human Uterine Homolog -> CDP + H+ + 0.1 Dolichyl Phosphate in the cytosol. Dolichol Kinase, Human (Uterus) (EC 2.7.1.108), no gene assigned.
- GDP-mannose [cytosol] + 0.1 Dolichyl Phosphate [cytosol] + 95.7854 prot_Q9BV10 [extracellular] -> GDP [cytosol] + 0.1 Dolichyl Phosphate D-Mannose, Human Uterine Homolog [cytosol]. Dolichyl-Phosphate-Mannose-Glycolipid Alpha-Mannosyltransferase (Uterus) (No1), encoded by ALG12.
- 0.1 Dolichyl Phosphate D-Mannose, Human Uterine Homolog [cytosol] -> 0.1 Dolichyl Phosphate D-Mannose, Human Uterine Homolog [endoplasmic reticulum]. Dolichol-Phosphate Mannose Flippase (Uterus) (EC 3.1.4.48), no gene assigned.
- 0.1 Dolichyl Phosphate D-Mannose, Human Uterine Homolog + 0.1 (Alpha-D-Mannosyl)4-Beta-D-Mannosyl-Diacetylchitobiosyldiphosphodolichol, Human Uterine Homolog -> H+ + 0.1 Dolichyl Phosphate + 0.1 (Alpha-D-Mannosyl)5-Beta-D-Mannosyl-Diacetylchitobiosyldiphosphodolichol, Human Uterine Homolog in the endoplasmic reticulum. Dolichol-Phosphate Phosphohydrolase, Human (Uterus) (EC 3.1.3.51), no gene assigned.
- 0.1 Dolichyl Phosphate D-Mannose, Human Uterine Homolog [endoplasmic reticulum] + 0.1 (Alpha-D-Mannosyl)5-Beta-D-Mannosyl-Diacetylchitobiosyldiphosphodolichol, Human Uterine Homolog [endoplasmic reticulum] + 95.7854 prot_O60762 [extracellular] + 95.7854 prot_O94777 [extracellular] + 95.7854 prot_Q9P2X0 [extracellular] -> H+ [endoplasmic reticulum] + 0.1 Dolichyl Phosphate [endoplasmic reticulum] + 0.1 (Alpha-D-Mannosyl)6-Beta-D-Mannosyl-Diacetylchitobiosyldiphosphodolichol, Human Uterine Homolog [endoplasmic reticulum]. Dolichyl-Phosphate D-Mannosyltransferase (Uterus) (No1), encoded by DPM1 and DPM2 and DPM3.
- 0.1 Dolichyl Phosphate D-Mannose, Human Uterine Homolog [endoplasmic reticulum] + 0.1 (Alpha-D-Mannosyl)6-Beta-D-Mannosyl-Diacetylchitobiosyldiphosphodolichol, Human Uterine Homolog [endoplasmic reticulum] + 5.0875e-08 prot_Q92685 [extracellular] -> H+ [endoplasmic reticulum] + 0.1 Dolichyl Phosphate [endoplasmic reticulum] + 0.1 (Alpha-D-Mannosyl)7-Beta-D-Mannosyl-Diacetylchitobiosyldiphosphodolichol, Human Uterine Homolog [endoplasmic reticulum]. Dolichyl-Phosphate-Mannose-Glycolipid Alpha-Mannosyltransferase (Uterus) (No1), encoded by ALG3.
- 0.1 Dolichyl Phosphate D-Mannose, Human Uterine Homolog + 0.1 (Alpha-D-Mannosyl)7-Beta-D-Mannosyl-Diacetylchitobiosyldiphosphodolichol, Human Uterine Homolog -> H+ + 0.1 Dolichyl Phosphate + 0.1 (Alpha-D-Mannosyl)8-Beta-D-Mannosyl-Diacetylchitobiosyldiphosphodolichol, Human Uterine Homolog in the endoplasmic reticulum. Dolichyl-Phosphate-Mannose-Glycolipid Alpha-Mannosyltransferase (Uterus) (EC 2.4.1.130), no gene assigned.
- 0.1 Dolichyl Beta-D-Glucosyl Phosphate, Human Uterine Homolog + 0.1 (Alpha-D-Mannosyl)8-Beta-D-Mannosyl-Diacetylchitobiosyldiphosphodolichol, Human Uterine Homolog -> H+ + 0.1 Dolichyl Phosphate + 0.1 Alpha-D-Glucosyl-(Alpha-D-Mannosyl)8-Beta-D-Mannosyl-Diacetylchitobiosyldiphosphodolichol, Human Uterine Homolog in the endoplasmic reticulum. Dolichol Phosphate Flippase (Uterus), no gene assigned.
- 0.1 Dolichyl Beta-D-Glucosyl Phosphate, Human Uterine Homolog [endoplasmic reticulum] + 0.1 Alpha-D-Glucosyl-(Alpha-D-Mannosyl)8-Beta-D-Mannosyl-Diacetylchitobiosyldiphosphodolichol, Human Uterine Homolog [endoplasmic reticulum] + 5.0875e-08 prot_Q9Y672 [extracellular] -> H+ [endoplasmic reticulum] + 0.1 Dolichyl Phosphate [endoplasmic reticulum] + 0.1 (Alpha-D-Glucosyl)2-(Alpha-D-Mannosyl)8-Beta-D-Mannosyl-Diacetylchitobiosyldiphosphodolichol, Human Uterine Homolog [endoplasmic reticulum]. Dolichyl-Phosphate-Glucose-Glycolipid Alpha-Glucosyltransferase (Uterus) (No1), encoded by ALG6.
- 0.1 Dolichyl Beta-D-Glucosyl Phosphate, Human Uterine Homolog [endoplasmic reticulum] + 0.1 (Alpha-D-Glucosyl)2-(Alpha-D-Mannosyl)8-Beta-D-Mannosyl-Diacetylchitobiosyldiphosphodolichol, Human Uterine Homolog [endoplasmic reticulum] + 5.0875e-08 prot_Q9BVK2 [extracellular] -> H+ [endoplasmic reticulum] + 0.1 Dolichyl Phosphate [endoplasmic reticulum] + 0.1 (Alpha-D-Glucosyl)3-(Alpha-D-Mannosyl)8-Beta-D-Mannosyl-Diacetylchitobiosyldiphosphodolichol, Human Uterine Homolog [endoplasmic reticulum]. Dolichyl-Phosphate-Glucose-Glycolipid Alpha-Glucosyltransferase (Uterus) (No1), encoded by ALG8.
- UDP-N-acetylglucosamine [cytosol] + 0.1 Dolichyl Phosphate [cytosol] + 0.00017921 prot_Q9H3H5 [extracellular] -> UMP [cytosol] + 0.1 N-Acetyl-D-Glucosaminyldiphosphodolichol, Human Uterine Homolog [cytosol]. UDP-GlcNac:Dolichol-Phosphate GlcNac Phosphotransferase (Uterus) (No1), encoded by DPAGT1.
- UDP-N-acetylglucosamine + 0.1 N-Acetyl-D-Glucosaminyldiphosphodolichol, Human Uterine Homolog -> H+ + UDP + 0.1 N,N-Diacetylchitobiosyldiphosphodolichol, Human Uterine Homolog in the cytosol. UDP-GlcNac:N-Acetyl-D-Glucosaminyl Diphosphodolichol N-Acetyl-D-Glucosaminyltransferase (Uterus) (EC 2.4.1.141), no gene assigned.
- GDP-mannose [cytosol] + 0.1 N,N-Diacetylchitobiosyldiphosphodolichol, Human Uterine Homolog [cytosol] + 95.7854 prot_Q9BT22 [extracellular] -> GDP [cytosol] + H+ [cytosol] + 0.1 Beta-D-Mannosyldiacetylchitobiosyldiphosphodolichol, Human Uterine Homolog [cytosol]. GDPmannose:Chitobiosyldiphosphodolichol Beta-D-Mannosyltransferase (Uterus) (No1), encoded by ALG1.
- GDP-mannose [cytosol] + 0.1 Beta-D-Mannosyldiacetylchitobiosyldiphosphodolichol, Human Uterine Homolog [cytosol] + 95.7854 prot_Q9H553 [extracellular] -> GDP [cytosol] + H+ [cytosol] + 0.1 Alpha-D-Mannosyl-Beta-D-Mannosyl-Diacylchitobiosyldiphosphodolichol, Human Uterine Homolog [cytosol]. Glycolipid 1, 3-Alpha-D-Mannosyltransferase (Uterus) (No1), encoded by ALG2.
- GDP-mannose + 0.1 Alpha-D-Mannosyl-Beta-D-Mannosyl-Diacylchitobiosyldiphosphodolichol, Human Uterine Homolog -> GDP + H+ + 0.1 (Alpha-D-Mannosyl)2-Beta-D-Mannosyl-Diacetylchitobiosyldiphosphodolichol, Human Uterine Homolog in the cytosol. Glycolipid 1, 6-Alpha-D-Mannosyltransferase (Uterus) (EC 2.4.1.38), no gene assigned.
- GDP-mannose + 0.1 (Alpha-D-Mannosyl)2-Beta-D-Mannosyl-Diacetylchitobiosyldiphosphodolichol, Human Uterine Homolog -> GDP + H+ + 0.1 (Alpha-D-Mannosyl)3-Beta-D-Mannosyl-Diacetylchitodiphosphodolichol, Human Uterine Homolog in the cytosol. Glycolipid 1, 2-Alpha-D-Mannosyltransferase (Uterus) (EC 2.4.1.131), no gene assigned.
- GDP-mannose + 0.1 (Alpha-D-Mannosyl)3-Beta-D-Mannosyl-Diacetylchitodiphosphodolichol, Human Uterine Homolog -> GDP + H+ + 0.1 (Alpha-D-Mannosyl)4-Beta-D-Mannosyl-Diacetylchitobiosyldiphosphodolichol, Human Uterine Homolog in the cytosol. Glycolipid 1, 2-Alpha-D-Mannosyltransferase (Uterus) (EC 2.4.1.131), no gene assigned.
- (Alpha-D-Mannosyl)4-Beta-D-Mannosyl-Diacetylchitobiosyldiphosphodolichol, Human Uterine Homolog [cytosol] -> (Alpha-D-Mannosyl)4-Beta-D-Mannosyl-Diacetylchitobiosyldiphosphodolichol, Human Uterine Homolog [endoplasmic reticulum]. Transport of (Alpha-D-Mannosyl)4-Beta-D-Mannosyl-Diacetylchitobiosyldiphosphodolichol Flippase, no gene assigned.
- UDP-glucose [cytosol] + 0.1 Dolichyl Phosphate [cytosol] + 3.858e-06 prot_Q9Y673 [extracellular] -> UDP [cytosol] + 0.1 Dolichyl Beta-D-Glucosyl Phosphate, Human Uterine Homolog [cytosol]. UDPglucose:Dolichyl-Phosphate Beta-D-Glucosyltransferase (Uterus) (No1), encoded by ALG5.
- 0.1 Dolichyl Beta-D-Glucosyl Phosphate, Human Uterine Homolog [cytosol] -> 0.1 Dolichyl Beta-D-Glucosyl Phosphate, Human Uterine Homolog [endoplasmic reticulum]. Dolichyl Beta-D-Glucosyl Phosphate Flippase (Uterus), no gene assigned.
- 0.1 Dolichol, Human Uterine Homolog [cytosol] -> 0.1 Dolichol, Human Uterine Homolog [endoplasmic reticulum]. Dolichol Diffusion, Human (Uterus) (reversible) (EC 3.6.1.43), no gene assigned.
- PPi + trans,trans,cis-geranyl-geranyl-pp -> pmet_HMR_1532 in the cytosol. (arm), encoded by GGPS1 or FDPS.
- pmet_HMR_1532 [cytosol] + 2.8935e-08 prot_O95749 [extracellular] -> dimethylallyl-PP [cytosol] + farnesyl-PP [cytosol]. (No1), encoded by GGPS1.
- dimethylallyl-PP + farnesyl-PP -> pmet_HMR_1532_REV in the cytosol. (reversible) (arm), encoded by GGPS1 or FDPS.
- 2.8935e-08 prot_O95749 [extracellular] + pmet_HMR_1532_REV [cytosol] -> PPi [cytosol] + trans,trans,cis-geranyl-geranyl-pp [cytosol]. (reversible) (No1), encoded by GGPS1.
- isopentenyl-pPP [cytosol] + 17.6 trans,trans,cis-geranyl-geranyl-pp [cytosol] + 2.8935e-08 prot_Q86SQ9 [extracellular] -> 0.1 dehydrodolichol-diphosphate [cytosol] + 17.6 PPi [cytosol]. (No1), encoded by DHDDS.
- 0.00024428 prot_P14324 [extracellular] + pmet_HMR_1532_REV [cytosol] -> PPi [cytosol] + trans,trans,cis-geranyl-geranyl-pp [cytosol]. (reversible) (No2), encoded by FDPS.
- pmet_HMR_1532 [cytosol] + 0.00024428 prot_P14324 [extracellular] -> dimethylallyl-PP [cytosol] + farnesyl-PP [cytosol]. (No2), encoded by FDPS.